The Consensus Genome-Scale Metabolic Model of Yeast (hongzhonglu/digital_cell_course): Transport [ce, erm]
Organism: Saccharomyces cerevisiae S288C
44 reactions.

- 1-phosphatidyl-1D-myo-inositol (1-16:0, 2-16:1) [endoplasmic reticulum membrane] ⇌ 1-phosphatidyl-1D-myo-inositol (1-16:0, 2-16:1) [cell envelope]. 1-phosphatidyl-1D-myo-inositol (1-16:0, 2-16:1) transport, ER membrane-cell envelope, no gene assigned.
- 1-phosphatidyl-1D-myo-inositol (1-16:1, 2-16:1) [endoplasmic reticulum membrane] ⇌ 1-phosphatidyl-1D-myo-inositol (1-16:1, 2-16:1) [cell envelope]. 1-phosphatidyl-1D-myo-inositol (1-16:1, 2-16:1) transport, ER membrane-cell envelope, no gene assigned.
- 1-phosphatidyl-1D-myo-inositol (1-18:0, 2-16:1) [endoplasmic reticulum membrane] ⇌ 1-phosphatidyl-1D-myo-inositol (1-18:0, 2-16:1) [cell envelope]. 1-phosphatidyl-1D-myo-inositol (1-18:0, 2-16:1) transport, ER membrane-cell envelope, no gene assigned.
- 1-phosphatidyl-1D-myo-inositol (1-18:1, 2-16:1) [endoplasmic reticulum membrane] ⇌ 1-phosphatidyl-1D-myo-inositol (1-18:1, 2-16:1) [cell envelope]. 1-phosphatidyl-1D-myo-inositol (1-18:1, 2-16:1) transport, ER membrane-cell envelope, no gene assigned.
- 1-phosphatidyl-1D-myo-inositol (1-16:0, 2-18:1) [endoplasmic reticulum membrane] ⇌ 1-phosphatidyl-1D-myo-inositol (1-16:0, 2-18:1) [cell envelope]. 1-phosphatidyl-1D-myo-inositol (1-16:0, 2-18:1) transport, ER membrane-cell envelope, no gene assigned.
- 1-phosphatidyl-1D-myo-inositol (1-16:1, 2-18:1) [endoplasmic reticulum membrane] ⇌ 1-phosphatidyl-1D-myo-inositol (1-16:1, 2-18:1) [cell envelope]. 1-phosphatidyl-1D-myo-inositol (1-16:1, 2-18:1) transport, ER membrane-cell envelope, no gene assigned.
- 1-phosphatidyl-1D-myo-inositol (1-18:0, 2-18:1) [endoplasmic reticulum membrane] ⇌ 1-phosphatidyl-1D-myo-inositol (1-18:0, 2-18:1) [cell envelope]. 1-phosphatidyl-1D-myo-inositol (1-18:0, 2-18:1) transport, ER membrane-cell envelope, no gene assigned.
- 1-phosphatidyl-1D-myo-inositol (1-18:1, 2-18:1) [endoplasmic reticulum membrane] ⇌ 1-phosphatidyl-1D-myo-inositol (1-18:1, 2-18:1) [cell envelope]. 1-phosphatidyl-1D-myo-inositol (1-18:1, 2-18:1) transport, ER membrane-cell envelope, no gene assigned.
- phosphatidylcholine (1-16:0, 2-16:1) [endoplasmic reticulum membrane] ⇌ phosphatidylcholine (1-16:0, 2-16:1) [cell envelope]. phosphatidylcholine (1-16:0, 2-16:1) transport, ER membrane-cell envelope, no gene assigned.
- phosphatidylcholine (1-16:1, 2-16:1) [endoplasmic reticulum membrane] ⇌ phosphatidylcholine (1-16:1, 2-16:1) [cell envelope]. phosphatidylcholine (1-16:1, 2-16:1) transport, ER membrane-cell envelope, no gene assigned.
- phosphatidylcholine (1-18:0, 2-16:1) [endoplasmic reticulum membrane] ⇌ phosphatidylcholine (1-18:0, 2-16:1) [cell envelope]. phosphatidylcholine (1-18:0, 2-16:1) transport, ER membrane-cell envelope, no gene assigned.
- phosphatidylcholine (1-18:1, 2-16:1) [endoplasmic reticulum membrane] ⇌ phosphatidylcholine (1-18:1, 2-16:1) [cell envelope]. phosphatidylcholine (1-18:1, 2-16:1) transport, ER membrane-cell envelope, no gene assigned.
- phosphatidylcholine (1-16:0, 2-18:1) [endoplasmic reticulum membrane] ⇌ phosphatidylcholine (1-16:0, 2-18:1) [cell envelope]. phosphatidylcholine (1-16:0, 2-18:1) transport, ER membrane-cell envelope, no gene assigned.
- phosphatidylcholine (1-16:1, 2-18:1) [endoplasmic reticulum membrane] ⇌ phosphatidylcholine (1-16:1, 2-18:1) [cell envelope]. phosphatidylcholine (1-16:1, 2-18:1) transport, ER membrane-cell envelope, no gene assigned.
- phosphatidylcholine (1-18:0, 2-18:1) [endoplasmic reticulum membrane] ⇌ phosphatidylcholine (1-18:0, 2-18:1) [cell envelope]. phosphatidylcholine (1-18:0, 2-18:1) transport, ER membrane-cell envelope, no gene assigned.
- phosphatidylcholine (1-18:1, 2-18:1) [endoplasmic reticulum membrane] ⇌ phosphatidylcholine (1-18:1, 2-18:1) [cell envelope]. phosphatidylcholine (1-18:1, 2-18:1) transport, ER membrane-cell envelope, no gene assigned.
- lignoceric acid [cell envelope] ⇌ lignoceric acid [endoplasmic reticulum membrane]. lignoceric acid transport, cell envelope-ER membrane, no gene assigned. MetaNetX MNXR128298.
- cerotic acid [cell envelope] ⇌ cerotic acid [endoplasmic reticulum membrane]. cerotic acid transport, cell envelope-ER membrane, no gene assigned. MetaNetX MNXR136128.
- phosphatidate (1-16:0, 2-16:1) [cell envelope] ⇌ phosphatidate (1-16:0, 2-16:1) [endoplasmic reticulum membrane]. phosphatidate (1-16:0, 2-16:1) transport, cell envelope-ER membrane, no gene assigned.
- phosphatidate (1-16:1, 2-16:1) [cell envelope] ⇌ phosphatidate (1-16:1, 2-16:1) [endoplasmic reticulum membrane]. phosphatidate (1-16:1, 2-16:1) transport, cell envelope-ER membrane, no gene assigned.
- phosphatidate (1-18:0, 2-16:1) [cell envelope] ⇌ phosphatidate (1-18:0, 2-16:1) [endoplasmic reticulum membrane]. phosphatidate (1-18:0, 2-16:1) transport, cell envelope-ER membrane, no gene assigned.
- phosphatidate (1-18:1, 2-16:1) [cell envelope] ⇌ phosphatidate (1-18:1, 2-16:1) [endoplasmic reticulum membrane]. phosphatidate (1-18:1, 2-16:1) transport, cell envelope-ER membrane, no gene assigned.
- phosphatidate (1-16:0, 2-18:1) [cell envelope] ⇌ phosphatidate (1-16:0, 2-18:1) [endoplasmic reticulum membrane]. phosphatidate (1-16:0, 2-18:1) transport, cell envelope-ER membrane, no gene assigned.
- phosphatidate (1-16:1, 2-18:1) [cell envelope] ⇌ phosphatidate (1-16:1, 2-18:1) [endoplasmic reticulum membrane]. phosphatidate (1-16:1, 2-18:1) transport, cell envelope-ER membrane, no gene assigned.
- phosphatidate (1-18:0, 2-18:1) [cell envelope] ⇌ phosphatidate (1-18:0, 2-18:1) [endoplasmic reticulum membrane]. phosphatidate (1-18:0, 2-18:1) transport, cell envelope-ER membrane, no gene assigned.
- phosphatidate (1-18:1, 2-18:1) [cell envelope] ⇌ phosphatidate (1-18:1, 2-18:1) [endoplasmic reticulum membrane]. phosphatidate (1-18:1, 2-18:1) transport, cell envelope-ER membrane, no gene assigned.
- 1-phosphatidyl-1D-myo-inositol 4-phosphate (1-16:0, 2-16:1) [cell envelope] ⇌ 1-phosphatidyl-1D-myo-inositol 4-phosphate (1-16:0, 2-16:1) [endoplasmic reticulum membrane]. 1-phosphatidyl-1D-myo-inositol 4-phosphate (1-16:0, 2-16:1) transport, cell envelope-ER membrane, no gene assigned.
- 1-phosphatidyl-1D-myo-inositol 4-phosphate (1-16:1, 2-16:1) [cell envelope] ⇌ 1-phosphatidyl-1D-myo-inositol 4-phosphate (1-16:1, 2-16:1) [endoplasmic reticulum membrane]. 1-phosphatidyl-1D-myo-inositol 4-phosphate (1-16:1, 2-16:1) transport, cell envelope-ER membrane, no gene assigned.
- 1-phosphatidyl-1D-myo-inositol 4-phosphate (1-18:0, 2-16:1) [cell envelope] ⇌ 1-phosphatidyl-1D-myo-inositol 4-phosphate (1-18:0, 2-16:1) [endoplasmic reticulum membrane]. 1-phosphatidyl-1D-myo-inositol 4-phosphate (1-18:0, 2-16:1) transport, cell envelope-ER membrane, no gene assigned.
- 1-phosphatidyl-1D-myo-inositol 4-phosphate (1-18:1, 2-16:1) [cell envelope] ⇌ 1-phosphatidyl-1D-myo-inositol 4-phosphate (1-18:1, 2-16:1) [endoplasmic reticulum membrane]. 1-phosphatidyl-1D-myo-inositol 4-phosphate (1-18:1, 2-16:1) transport, cell envelope-ER membrane, no gene assigned.
- 1-phosphatidyl-1D-myo-inositol 4-phosphate (1-16:0, 2-18:1) [cell envelope] ⇌ 1-phosphatidyl-1D-myo-inositol 4-phosphate (1-16:0, 2-18:1) [endoplasmic reticulum membrane]. 1-phosphatidyl-1D-myo-inositol 4-phosphate (1-16:0, 2-18:1) transport, cell envelope-ER membrane, no gene assigned.
- 1-phosphatidyl-1D-myo-inositol 4-phosphate (1-16:1, 2-18:1) [cell envelope] ⇌ 1-phosphatidyl-1D-myo-inositol 4-phosphate (1-16:1, 2-18:1) [endoplasmic reticulum membrane]. 1-phosphatidyl-1D-myo-inositol 4-phosphate (1-16:1, 2-18:1) transport, cell envelope-ER membrane, no gene assigned.
- 1-phosphatidyl-1D-myo-inositol 4-phosphate (1-18:0, 2-18:1) [cell envelope] ⇌ 1-phosphatidyl-1D-myo-inositol 4-phosphate (1-18:0, 2-18:1) [endoplasmic reticulum membrane]. 1-phosphatidyl-1D-myo-inositol 4-phosphate (1-18:0, 2-18:1) transport, cell envelope-ER membrane, no gene assigned.
- 1-phosphatidyl-1D-myo-inositol 4-phosphate (1-18:1, 2-18:1) [cell envelope] ⇌ 1-phosphatidyl-1D-myo-inositol 4-phosphate (1-18:1, 2-18:1) [endoplasmic reticulum membrane]. 1-phosphatidyl-1D-myo-inositol 4-phosphate (1-18:1, 2-18:1) transport, cell envelope-ER membrane, no gene assigned.
- 1-phosphatidyl-1D-myo-inositol 4,5-bisphosphate (1-16:0, 2-16:1) [cell envelope] ⇌ 1-phosphatidyl-1D-myo-inositol 4,5-bisphosphate (1-16:0, 2-16:1) [endoplasmic reticulum membrane]. 1-phosphatidyl-1D-myo-inositol 4,5-bisphosphate (1-16:0, 2-16:1) transport, cell envelope-ER membrane, no gene assigned.
- 1-phosphatidyl-1D-myo-inositol 4,5-bisphosphate (1-16:1, 2-16:1) [cell envelope] ⇌ 1-phosphatidyl-1D-myo-inositol 4,5-bisphosphate (1-16:1, 2-16:1) [endoplasmic reticulum membrane]. 1-phosphatidyl-1D-myo-inositol 4,5-bisphosphate (1-16:1, 2-16:1) transport, cell envelope-ER membrane, no gene assigned.
- 1-phosphatidyl-1D-myo-inositol 4,5-bisphosphate (1-18:0, 2-16:1) [cell envelope] ⇌ 1-phosphatidyl-1D-myo-inositol 4,5-bisphosphate (1-18:0, 2-16:1) [endoplasmic reticulum membrane]. 1-phosphatidyl-1D-myo-inositol 4,5-bisphosphate (1-18:0, 2-16:1) transport, cell envelope-ER membrane, no gene assigned.
- 1-phosphatidyl-1D-myo-inositol 4,5-bisphosphate (1-18:1, 2-16:1) [cell envelope] ⇌ 1-phosphatidyl-1D-myo-inositol 4,5-bisphosphate (1-18:1, 2-16:1) [endoplasmic reticulum membrane]. 1-phosphatidyl-1D-myo-inositol 4,5-bisphosphate (1-18:1, 2-16:1) transport, cell envelope-ER membrane, no gene assigned.
- 1-phosphatidyl-1D-myo-inositol 4,5-bisphosphate (1-16:0, 2-18:1) [cell envelope] ⇌ 1-phosphatidyl-1D-myo-inositol 4,5-bisphosphate (1-16:0, 2-18:1) [endoplasmic reticulum membrane]. 1-phosphatidyl-1D-myo-inositol 4,5-bisphosphate (1-16:0, 2-18:1) transport, cell envelope-ER membrane, no gene assigned.
- 1-phosphatidyl-1D-myo-inositol 4,5-bisphosphate (1-16:1, 2-18:1) [cell envelope] ⇌ 1-phosphatidyl-1D-myo-inositol 4,5-bisphosphate (1-16:1, 2-18:1) [endoplasmic reticulum membrane]. 1-phosphatidyl-1D-myo-inositol 4,5-bisphosphate (1-16:1, 2-18:1) transport, cell envelope-ER membrane, no gene assigned.
- 1-phosphatidyl-1D-myo-inositol 4,5-bisphosphate (1-18:0, 2-18:1) [cell envelope] ⇌ 1-phosphatidyl-1D-myo-inositol 4,5-bisphosphate (1-18:0, 2-18:1) [endoplasmic reticulum membrane]. 1-phosphatidyl-1D-myo-inositol 4,5-bisphosphate (1-18:0, 2-18:1) transport, cell envelope-ER membrane, no gene assigned.
- 1-phosphatidyl-1D-myo-inositol 4,5-bisphosphate (1-18:1, 2-18:1) [cell envelope] ⇌ 1-phosphatidyl-1D-myo-inositol 4,5-bisphosphate (1-18:1, 2-18:1) [endoplasmic reticulum membrane]. 1-phosphatidyl-1D-myo-inositol 4,5-bisphosphate (1-18:1, 2-18:1) transport, cell envelope-ER membrane, no gene assigned.
- zymosteryl palmitoleate [endoplasmic reticulum membrane] ⇌ zymosteryl palmitoleate [cell envelope]. zymosteryl palmitoleate transport, ER membrane-cell envelope, no gene assigned.
- zymosteryl oleate [endoplasmic reticulum membrane] ⇌ zymosteryl oleate [cell envelope]. zymosteryl oleate transport, ER membrane-cell envelope, no gene assigned.